Organism: Bos taurus
Category: Metabolite Pathway / Metabolic
Propagated by homology from SMP0022450

## Description
A triglyceride (TG, triacylglycerol, TAG, or triacylglyceride) is an ester derived from glycerol and three fatty acids. Triglycerides are the main constituents of body fat in humans and other animals, as well as vegetable fat. They are also present in the blood to enable the bidirectional transference of adipose fat and blood glucose from the liver, and are a major component of human skin oils. (Wikipedia) De novo biosynthesis of triglycerides is also known as the phosphatidic acid pathway, and it is mainly associated with the liver and adipose tissue. All membrane-localized enzymes are coloured dark green in the image. First, dihydroxyacetone phosphate (or glycerone phosphate) from glycolysis is used by the cytosolic enzyme glycerol-3-phosphate dehydrogenase [NAD(+)] to synthesize sn-glycerol 3-phosphate. Second, the mitochondrial outer membrane enzyme glycerol-3-phosphate acyltransferase esterifies an acyl-group to the sn-1 position of sn-glycerol 3-phosphate to form 1-acyl-sn-glycerol 3-phosphate (lysophosphatidic acid or LPA). The next three steps are localized to the endoplasmic reticulum membrane. The enzyme 1-acyl-sn-glycerol-3-phosphate acyltransferase converts LPA into phosphatidic acid (1,2-diacyl-sn-glycerol 3-phosphate) by esterifying an acyl-group to the sn-2 position of the glycerol backbone. Next, magnesium-dependent phosphatidate phosphatase catalyzes the conversion of phosphatidic acid into diacylglycerol. Last, the enzyme diacylglycerol O-acyltransferase synthesizes triacylglycerol from diacylglycerol and a fatty acyl-CoA.

## Reactions among these elements
1. Dihydroxyacetone phosphate + NADH => Glycerol 3-phosphate + NAD; catalyst: Glycerol-3-phosphate dehydrogenase [NAD(+)], cytoplasmic (GPD1)
2. Oleoyl-CoA + Glycerol 3-phosphate => Coenzyme A + LysoPA(18:1(9Z)/0:0); catalyst: Glycerol-3-phosphate acyltransferase (GNPAT), glycerol-3-phosphate acyltransferase
3. LysoPA(18:1(9Z)/0:0) + Osbondoyl-CoA => Coenzyme A + PA(18:1(9Z)/22:5(4Z,7Z,10Z,13Z,16Z)); catalyst: 1-Acyl-sn-glycerol-3-phosphate acyltransferase (AGPAT1)
4. PA(18:1(9Z)/22:5(4Z,7Z,10Z,13Z,16Z)) + Water => DG(18:1(9Z)/22:5(4Z,7Z,10Z,13Z,16Z)/0:0) + Phosphate; catalyst: Phosphatidate phosphatase
5. DG(18:1(9Z)/22:5(4Z,7Z,10Z,13Z,16Z)/0:0) + Erucoyl-CoA => TG(18:1(9Z)/22:5(4Z,7Z,10Z,13Z,16Z)/22:1(13Z)) + Coenzyme A; catalyst: Diacylglycerol O-acyltransferase

## Proteins
Glycerol-3-phosphate dehydrogenase [NAD(+)], cytoplasmic (GPD1, Q5EA88)

## Metabolites
Coenzyme A; DG(18:1(9Z)/22:5(4Z,7Z,10Z,13Z,16Z)/0:0); Dihydroxyacetone phosphate; Erucoyl-CoA; Glycerol 3-phosphate; Hydrogen Ion; LysoPA(18:1(9Z)/0:0); NAD; NADH; Oleoyl-CoA; Osbondoyl-CoA; PA(18:1(9Z)/22:5(4Z,7Z,10Z,13Z,16Z)); Phosphate; TG(18:1(9Z)/22:5(4Z,7Z,10Z,13Z,16Z)/22:1(13Z)); Water

## References
PMID 16305752, PMID 16276094, PMID 11860120, PMID 19393038, PMID 11827942, PMID 12077321

Pathway: De Novo Triacylglycerol Biosynthesis TG(18:1(9Z)/22:5(4Z,7Z,10Z,13Z,16Z)/22:1(13Z)) (SMP0155191)